Glycine, serine and threonine metabolism in Lactobacillus acetotolerans
Subsystem of Lactobacillus acetotolerans strain UBA4970 (Tjmoutinho/Lactobacillus), a genome-scale metabolic model of Lactobacillus acetotolerans. It holds 8 reactions and 4 genes.
The model file names no subsystems; reactions are grouped by the subsystem or pathway that their identifiers have in BiGG, VMH, KEGG or MetaCyc, so a group may be only a fragment of its pathway.

1. ATP:(R)-glycerate 3-phosphotransferase (rxn01102_c), EC 2.7.1.31
   ATP + Glycerate ⇌ ADP + H+ + 3-Phosphoglycerate  (cytosol)
   Genes: 1600_._13_._peg_._519

2. 5,10-Methylenetetrahydrofolate:glycine hydroxymethyltransferase (rxn00692_c), EC 2.1.2.1
   H2O + Glycine + 5-10-Methylenetetrahydrofolate ⇌ L-Serine + Tetrahydrofolate  (cytosol)
   Genes: 1600_._13_._peg_._1402

3. D-Glycerate:NADP+ 2-oxidoreductase (rxn01013_c), EC 1.1.1.79, 1.1.1.81
   NADP + Glycerate ⇌ NADPH + H+ + Hydroxypyruvate  (cytosol)
   Genes: 1600_._13_._peg_._82 or 1600_._13_._peg_._82

4. D-Glycerate:NAD+ 2-oxidoreductase (rxn01011_c), EC 1.1.1.26, 1.1.1.29, 1.1.1.81
   NAD + Glycerate ⇌ NADH + H+ + Hydroxypyruvate  (cytosol)
   Genes: 1600_._13_._peg_._82 or 1600_._13_._peg_._82 or 1600_._13_._peg_._82

5. rxn12191 (rxn12191_c), EC 1.1.1.-, 1.1.1.1
   NADP + Choline ⇌ NADPH + H+ + Betaine aldehyde  (cytosol)
   Genes: 1600_._13_._peg_._1052

6. choline dehydrogenase (rxn10770_c), EC 1.1.1.1
   NAD + Choline ⇌ NADH + H+ + Betaine aldehyde  (cytosol)
   Genes: 1600_._13_._peg_._1052

7. (R)-1-Aminopropan-2-ol:NAD+ oxidoreductase (rxn02667_c), EC 1.1.1.75
   NAD + 1-Aminopropan-2-ol → NADH + H+ + Aminoacetone  (cytosol)

8. Aminoacetone:oxygen oxidoreductase(deaminating)(flavin-containing) (rxn01833_c), EC 1.4.3.21, 1.4.3.4
   H2O + O2 + Aminoacetone → NH3 + H2O2 + 2-Oxopropanal  (cytosol)

Genes: 1600_._13_._peg_._519, 1600_._13_._peg_._1402, 1600_._13_._peg_._82, 1600_._13_._peg_._1052